v4.1.2 (Halion1/dFBA-Y.lipo), a genome-scale metabolic model of Yarrowia lipolytica: subsystems with one or two reactions

Cell cycle - yeast
1. acid phosphatase (secreted) (y000116), EC 3.1.3.2
   H2O + FMN -> phosphate + riboflavin  (extracellular)
   Genes: YALI0C06930g
   Evidence: PMID 13405892
   Note: Reaction curated in iYali4.0

Atrazine degradation
1. urea carboxylase (y001075), EC 3.5.1.54, 6.3.4.6
   ATP + bicarbonate + urea -> ADP + H+ + phosphate + urea-1-carboxylic acid  (cytoplasm)
   Genes: YALI0B14619g or YALI0E07271g or YALI0E35156g
2. allophanate hydrolase (y000191), EC 3.5.1.54, 6.3.4.6
   3 H+ + H2O + urea-1-carboxylic acid -> 2 ammonium + 2 CO2  (cytoplasm)
   Genes: YALI0B14619g or YALI0E07271g or YALI0E35156g

Other types of O-glycan biosynthesis
1. alpha 1,2-mannosyltransferase (y000192), EC 2.4.1.-
   beta-D-mannosyldiacetylchitobiosyldiphosphodolichol + GDP-alpha-D-mannose -> alpha-D-mannosyl-beta-D-mannosyldiacetylchitobiosyldiphosphodolichol + GDP + H+  (Golgi)
   Genes: YALI0A06589g or YALI0B01672g or YALI0E01892g or YALI0F25817g
   Evidence: PMID 14752117, 21623372, 8631921, 9020857
2. dolichyl-phosphate-mannose--protein mannosyltransferase (y000362), EC 2.4.1.109
   dolichyl D-mannosyl phosphate -> dolichyl phosphate + H+ + mannan  (endoplasmic reticulum)
   Genes: YALI0E09493g or (YALI0C23969g and YALI0D07370g)
   Note: Reaction included due to orthology and bidirectional BLAST with S. cerevisiae gene, added by getModelFromHomology, manual curated grRules

Various types of N-glycan biosynthesis
1. alpha 1,2-mannosyltransferase (y000192), EC 2.4.1.-
   beta-D-mannosyldiacetylchitobiosyldiphosphodolichol + GDP-alpha-D-mannose -> alpha-D-mannosyl-beta-D-mannosyldiacetylchitobiosyldiphosphodolichol + GDP + H+  (Golgi)
   Genes: YALI0A06589g or YALI0B01672g or YALI0E01892g or YALI0F25817g
   Evidence: PMID 14752117, 21623372, 8631921, 9020857
2. beta-1,4 mannosyltransferase (y000228), EC 2.4.1.142
   GDP-alpha-D-mannose + N,N'-diacetylchitobiosyldiphosphodolichol -> beta-D-mannosyldiacetylchitobiosyldiphosphodolichol + GDP  (cytoplasm)
   Genes: YALI0E34133g
   Evidence: PMID 6368538
   Note: Reaction included due to orthology with S. cerevisiae gene, added by getModelFromHomology

Phosphonate and phosphinate metabolism
1. choline phosphate cytididyltransferase (y000274), EC 2.7.7.15
   choline phosphate + CTP + H+ -> CDP-choline + diphosphate  (cytoplasm)
   Genes: YALI0D18271g
   Note: Reaction included due to orthology and bidirectional BLAST with S. cerevisiae gene, added by getModelFromHomology
2. phosphoethanolamine cytidyltransferase (y000885), EC 2.7.7.14
   CTP + H+ + O-phosphoethanolamine -> CDP-ethanolamine + diphosphate  (cytoplasm)
   Genes: YALI0C06303g
   Note: Reaction included due to orthology with S. cerevisiae gene, added by getModelFromHomology

Mannose type O-glycan biosynthesis
1. dolichyl-phosphate-mannose--protein mannosyltransferase (y000362), EC 2.4.1.109
   dolichyl D-mannosyl phosphate -> dolichyl phosphate + H+ + mannan  (endoplasmic reticulum)
   Genes: YALI0E09493g or (YALI0C23969g and YALI0D07370g)
   Note: Reaction included due to orthology and bidirectional BLAST with S. cerevisiae gene, added by getModelFromHomology, manual curated grRules

Carbapenem biosynthesis
1. glutamate 5-kinase (y000468), EC 2.7.2.11
   ATP + L-glutamate -> ADP + L-gamma-glutamyl phosphate  (cytoplasm)
   Genes: YALI0A19206g
   Note: Reaction included due to orthology and bidirectional BLAST with S. cerevisiae gene, added by getModelFromHomology
2. glutamate-5-semialdehyde dehydrogenase (y000473), EC 1.2.1.41
   H+ + L-gamma-glutamyl phosphate + NADPH -> L-glutamic 5-semialdehyde + NADP(+) + phosphate  (cytoplasm)
   Genes: YALI0E30481g
   Note: Reaction included due to orthology and bidirectional BLAST with S. cerevisiae gene, added by getModelFromHomology

Sulfur relay system
1. hydrogen peroxide reductase (thioredoxin) (y000552), EC 1.11.1.15
   hydrogen peroxide + TRX1 -> 2 H2O + TRX1 disulphide  (peroxisome)
   Genes: YALI0E31647g and YALI0E25091g
   Evidence: PMID 14640681
   Note: Reaction included due to orthology and bidirectional BLAST with S. cerevisiae gene, added by getModelFromHomology, manual curated grRules

Phagosome
1. V-ATPase, Golgi (y001085), EC 3.1.-.-, 3.6.3.14
   ATP [cytoplasm] + H+ [cytoplasm] + H2O [cytoplasm] -> ADP [cytoplasm] + 2 H+ [Golgi] + phosphate [cytoplasm]
   Genes: YALI0E27346g and YALI0A09900g and YALI0F24475g and YALI0D00583g and YALI0E16192g and YALI0F09405g and YALI0E11355g and YALI0A11143g and YALI0F16181g and YALI0E09933g and YALI0F15631g and YALI0E31471g and YALI0E08617g
   Evidence: PMID 11278748, 11836511
2. V-ATPase, vacuole (y001086), EC 3.1.-.-, 3.6.3.14
   ATP [cytoplasm] + H+ [cytoplasm] + H2O [cytoplasm] -> ADP [cytoplasm] + 2 H+ [vacuole] + phosphate [cytoplasm]
   Genes: YALI0E27346g and YALI0A09900g and YALI0F24475g and YALI0D00583g and YALI0E16192g and YALI0F09405g and YALI0E11355g and YALI0A11143g and YALI0F16181g and YALI0E09933g and YALI0F15631g and YALI0E31471g and YALI0E08617g
   Evidence: PMID 11278748, 11836511

AGE-RAGE signaling pathway in diabetic complications
1. PI 4,5-P2 phospholipase C (y103082), EC 3.1.4.11
   H2O + 1-phosphatidyl-1D-myo-inositol 4,5-bisphosphate -> H+ + 1D-myo-inositol 1,4,5-trisphosphate + diglyceride  (cytoplasm)
   Genes: YALI0C04180g
   Evidence: PMID 17382260
   Note: Reaction included due to bidirectional BLAST with S. cerevisiae gene, collapsed lipid metabolism
2. PI 4,5-P2 phospholipase C (y103090), EC 3.1.4.11
   H2O + 1-phosphatidyl-1D-myo-inositol 4,5-bisphosphate -> 1D-myo-inositol 1,4,5-trisphosphate + H+ + diglyceride  (nucleus)
   Genes: YALI0C04180g
   Evidence: PMID 17382260
   Note: Reaction included due to bidirectional BLAST with S. cerevisiae gene, collapsed lipid metabolism

Transport, envelope
1. 1-phosphatidyl-1D-myo-inositol 4,5-bisphosphate transport, cell envelope-cytoplasm (y103616)
   1-phosphatidyl-1D-myo-inositol 4,5-bisphosphate [cell envelope] <-> 1-phosphatidyl-1D-myo-inositol 4,5-bisphosphate [cytoplasm]
   Note: Collapsed lipid metabolism
2. 1-phosphatidyl-1D-myo-inositol 4-phosphate transport, cell envelope-cytoplasm (y103624)
   1-phosphatidyl-1D-myo-inositol 4-phosphate [cell envelope] <-> 1-phosphatidyl-1D-myo-inositol 4-phosphate [cytoplasm]
   Note: Collapsed lipid metabolism

Transport, nucleus
1. 1-phosphatidyl-1D-myo-inositol 4,5-bisphosphate transport, nucleus-cytoplasm (y103632)
   1-phosphatidyl-1D-myo-inositol 4,5-bisphosphate [nucleus] <-> 1-phosphatidyl-1D-myo-inositol 4,5-bisphosphate [cytoplasm]
   Note: Collapsed lipid metabolism
2. diglyceride transport, nucleus-cytoplasm (y103640)
   diglyceride [nucleus] <-> diglyceride [cytoplasm]
   Note: Collapsed lipid metabolism

Transport, vacuolar membrane
1. 1-phosphatidyl-1D-myo-inositol 3,5-bisphosphate transport, vacuolar membrane-cytoplasm (y103654)
   1-phosphatidyl-1D-myo-inositol 3,5-bisphosphate [vacuolar membrane] <-> 1-phosphatidyl-1D-myo-inositol 3,5-bisphosphate [cytoplasm]
   Note: Collapsed lipid metabolism

Transport, mitochondrial membrane
1. diglyceride transport, mitochondrial membrane-cytoplasm (y103672)
   diglyceride [mitochondrial membrane] <-> diglyceride [cytoplasm]
   Note: Collapsed lipid metabolism
2. linoleoyl-CoA transport, cytoplasm-mitochondrial membrane (y300020)
   linoleoyl-CoA [cytoplasm] <-> linoleoyl-CoA [mitochondrial membrane]
   Note: Manual curation from iYali4

Transport, ER membrane to nucleus
1. 1-phosphatidyl-1D-myo-inositol transport, ER membrane-nucleus (y103929)
   1-phosphatidyl-1D-myo-inositol [endoplasmic reticulum membrane] <-> 1-phosphatidyl-1D-myo-inositol [nucleus]
   Note: Collapsed lipid metabolism

Transport, peroxisome
1. fatty acyl-CoA transport via ABC system (C18:2) (y300014)
   ATP [cytoplasm] + H2O [cytoplasm] + linoleoyl-CoA [cytoplasm] -> ADP [cytoplasm] + H+ [cytoplasm] + phosphate [cytoplasm] + linoleoyl-CoA [peroxisome]
   Genes: YALI0D04246g and YALI0A06655g
   Note: Manual curation from iYali4
2. octadecenoate (n-C18:1) transport, cytoplasm-peroxisome (y300017)
   linoleate [cytoplasm] <-> linoleate [peroxisome]
   Genes: YALI0C04092g
   Note: Manual curation from iYali4

Transport, mitochondrion
1. Leucine transport (y300030)
   L-leucine [mitochondrion] -> L-leucine [cytoplasm]
   Note: Manual curation from iYali4